# Cardiolipin Biosynthesis CL(8:0/10:0/13:0/i-17:0) (SMP0226236)

Organism: Homo sapiens
Category: Metabolite Pathway / Metabolic

## Description
Cardiolipin (CL) is an important component of the inner mitochondrial membrane where it constitutes about 20% of the total lipid composition. It is essential for the optimal function of numerous enzymes that are involved in mitochondrial energy metabolism (Wikipedia). Cardiolipin biosynthesis occurs mainly in the mitochondria, but there also exists an alternative synthesis route for CDP-diacylglycerol that takes place in the endoplasmic reticulum. This second route may supplement this pathway. All membrane-localized enzymes are coloured dark green in the image. First, dihydroxyacetone phosphate (or glycerone phosphate) from glycolysis is used by the cytosolic enzyme glycerol-3-phosphate dehydrogenase [NAD(+)] to synthesize sn-glycerol 3-phosphate. Second, the mitochondrial outer membrane enzyme glycerol-3-phosphate acyltransferase esterifies an acyl-group to the sn-1 position of sn-glycerol 3-phosphate to form 1-acyl-sn-glycerol 3-phosphate (lysophosphatidic acid or LPA). Third, the enzyme 1-acyl-sn-glycerol-3-phosphate acyltransferase converts LPA into phosphatidic acid (PA or 1,2-diacyl-sn-glycerol 3-phosphate) by esterifying an acyl-group to the sn-2 position of the glycerol backbone. PA is then transferred to the inner mitochondrial membrane to continue cardiolipin synthesis. Fourth, magnesium-dependent phosphatidate cytidylyltransferase catalyzes the conversion of PA into CDP-diacylglycerol. Fifth, CDP-diacylglycerol--glycerol-3-phosphate 3-phosphatidyltransferase synthesizes phosphatidylglycerophosphate (PGP). Sixth, phosphatidylglycerophosphatase and protein-tyrosine phosphatase dephosphorylates PGP to form phosphatidylglycerol (PG). Last, cardiolipin synthase catalyzes the synthesis of cardiolipin by transferring a phosphatidyl group from a second CDP-diacylglycerol to PG. It requires a divalent metal cation cofactor.

## Proteins
Glycerol-3-phosphate dehydrogenase [NAD(+)], cytoplasmic (GPD1, P21695); 1-Acyl-sn-glycerol-3-phosphate acyltransferase epsilon (AGPAT5, Q9NUQ2); Phosphatidate cytidylyltransferase 2 (CDS2, O95674); CDP-diacylglycerol--glycerol-3-phosphate 3-phosphatidyltransferase, mitochondrial (PGS1, Q32NB8); Phosphatidylglycerophosphatase and protein-tyrosine phosphatase 1 (PTPMT1, Q8WUK0); Cardiolipin synthase (CRLS1, Q9UJA2); Glycerol-3-phosphate acyltransferase

## Genes in the diagram
GPAM

## Metabolites
Coenzyme A; Cytidine monophosphate; Cytidine triphosphate; Decanoyl-CoA; Dihydroxyacetone phosphate; Glycerol 3-phosphate; Hydrogen Ion; LysoPA(8:0/0:0); NAD; NADH; Octanoyl-CoA; PA(8:0/10:0); PG(16:0/16:0); Phosphate; Pyrophosphate; Water

## Reactions among these elements
1. Dihydroxyacetone phosphate + NADH => Glycerol 3-phosphate + NAD; catalyst: Glycerol-3-phosphate dehydrogenase [NAD(+)], cytoplasmic (GPD1)
2. Octanoyl-CoA + Glycerol 3-phosphate => Coenzyme A + LysoPA(8:0/0:0); catalyst: Glycerol-3-phosphate acyltransferase (GPAM)

## References
PMID 16678169, PMID 21173190, PMID 22409430, PMID 18238778, PMID 24549054, PMID 7772607, PMID 14702039, PMID 17974005